Taurine and hypotaurine metabolism in Escherichia coli 8 0416
Subsystem of AGORA2 Escherichia coli 8 0416, a genome-scale metabolic model of Escherichia coli 8 0416, version 2.01. It holds 3 reactions and 7 genes.

1. 3-Sulfoalanine Carboxy-Lyase (LCYSTCBOXL), EC 4.1.1.15, 4.1.1.29
   L-cysteate(1-) + H+ → CO2 + Taurine  (cytosol)
   Genes: WP_001295380.1 or WP_000978640.1
   Rhea 25224; KEGG R01682; MetaNetX MNXR101032

2. L-arginine:taurine amidinotransferase (TAUAT)
   L-arginine + Taurine ⇌ Ornithine + Taurocyamine  (cytosol)
   Genes: BF06_RS21005 or BF06_RS10900 or BF06_RS04410 or BF06_RS01565

3. Hypotaurine:NAD+ Oxidoreductase (r0381)
   H2O + Hypotaurine + NAD+ ⇌ H+ + NADH + Taurine  (cytosol)
   Genes: WP_000160811.1
   MetaNetX MNXR105333

Genes: WP_001295380.1, WP_000978640.1, BF06_RS21005, BF06_RS10900, BF06_RS04410, BF06_RS01565, WP_000160811.1